One subsystem of Path2Models BMID000000141300, a genome-scale metabolic model of Cronobacter sakazakii (strain ATCC BAA-894): 1 reaction and 4 genes.
The model assigns no subsystems; reactions are grouped by the KEGG pathway of their KEGG reaction, so a group may be only a fragment of its pathway. Arrows are two-way because the pipeline did not curate directions.

1. Acetyl-CoA:carbon-dioxide ligase (ADP-forming), EC 6.4.1.2
   H(+) + malonyl-CoA(5-) + ADP + phosphate <-> acetyl-CoA(4-) + ATP + bicarbonate  (intracellular)
   Genes: ESA_00900 or ESA_03156 or ESA_03644 or ESA_03645

Genes: ESA_00900, ESA_03156, ESA_03644, ESA_03645

Subsystem: Aflatoxin biosynthesis